Glutamate Metabolism in Escherichia coli str. K-12 substr. MG1655
Subsystem of Ec_iAF1260 (SophiaSantos/biomass_pertubation), a genome-scale metabolic model of Escherichia coli str. K-12 substr. MG1655. It holds 4 reactions and 7 genes.

1. glutaminase, EC 1.4.1.13, 1.4.7.1, 3.5.1.2
   L Glutamine + H2O → L Glutamate + Ammonium  (periplasm)
   Genes: ansB [b2957]

2. glutaminase, EC 1.4.1.13, 1.4.7.1, 3.5.1.2
   L Glutamine + H2O → Ammonium + L Glutamate  (cytosol)
   Genes: (pabB [b1812] or glsA [b0485]) or glsB [b1524]

3. glutamate dehydrogenase NADP, EC 1.4.1.13, 1.4.1.3, 1.4.1.4
   NADP+ + L Glutamate + H2O ⇌ H + Nicotinamide adenine dinucleotide phosphate reduced + Ammonium + 2 Oxoglutarate  (cytosol)
   Genes: gdhA [b1761]

4. Glutamate Decarboxylase, EC 4.1.1.15
   H + L Glutamate → CO2 + 4 Aminobutanoate  (cytosol)
   Genes: gadA [b3517] or gadB [b1493]

Genes: gdhA, gadA, gadB, ansB, pabB, glsA, glsB